Path2Models BMID000000142545: Purine metabolism
Organism: Streptococcus pneumoniae serotype 3 (strain OXC141)
66 reactions and 51 genes.
The model assigns no subsystems; reactions are grouped by the KEGG pathway of their KEGG reaction, so a group may be only a fragment of its pathway. Arrows are two-way because the pipeline did not curate directions.

reaction | equation | compartment | EC | gene rule | PMID
MNXR4545_i: ATP:pyruvate 2-O-phosphotransferase | pyruvate + ATP <=> H(+) + ADP + phosphoenolpyruvate | intracellular | 2.7.1.40 | SPNOXC_08050 or SPNOXC_17190 | -
MNXR59149_i: GTP:pyruvate 2-O-phosphotransferase | H(+) + pyruvate + GTP <=> H(+) + GDP(2-) + phosphoenolpyruvate | intracellular | 2.7.1.40 | SPNOXC_08050 or SPNOXC_17190 | -
MNXR55888_i: 2'-Deoxyguanosine 5'-diphosphate:oxidized-thioredoxin 2'-oxidoreductase | thioredoxin + GDP(2-) <=> thioredoxin disulfide + H2O + dGDP | intracellular | 1.17.4.1 | SPNOXC_10600 or SPNOXC_10610 | -
MNXR55214_i: ATP:dGMP phosphotransferase | dGDP + ADP <=> ATP + dGMP(2-) | intracellular | 2.7.4.12, 2.7.4.8 | SPNOXC_15300 | -
MNXR3894_i: 2'-Deoxyguanosine 5'-triphosphate diphosphohydrolase | H2O + dGTP(3-) <=> H(+) + diphosphate(3-) + dGMP(2-) | intracellular | 3.5.4.25, 3.6.1.-, 3.6.1.19, 3.6.1.23, 3.6.1.55, 3.6.1.56 | SPNOXC_16510 | -
MNXR55597_i: 5-phosphoribosylamine:diphosphate phospho-alpha-D-ribosyltransferase (glutamate-amidating) | H2O + L-glutamine zwitterion + 5-phosphoribosyl diphosphate <=> diphosphate(3-) + 5-phosphonato-D-ribosylaminium(1-) + L-glutamate | intracellular | 2.4.2.14 | SPNOXC_00860 | -
MNXR32727_i: Xanthosine-5'-phosphate:L-glutamine amido-ligase (AMP-forming) | H2O + 5'-xanthylate(2-) + ATP + L-glutamine zwitterion <=> 2 H(+) + diphosphate(3-) + GMP(3-) + AMP + L-glutamate | intracellular | 6.3.4.1, 6.3.5.2 | SPNOXC_12710 | -
MNXR55855_i: 5'-Phosphoribosylformylglycinamide:L-glutamine amido-ligase (ADP-forming) | H2O + ATP + L-glutamine zwitterion + N(2)-formyl-N(1)-(5-phospho-D-ribosyl)glycinamide(2-) <=> H(+) + 2-(Formamido)-N1-(5-prime-phosphoribosyl)acetamidine + ADP + L-glutamate + phosphate | intracellular | 6.3.5.3 | SPNOXC_00850 | -
MNXR55853_i: 2-(Formamido)-N1-(5-phosphoribosyl)acetamidine cyclo-ligase (ADP-forming) | H(+) + ATP + 2-(Formamido)-N1-(5-prime-phosphoribosyl)acetamidine <=> H(+) + 5-amino-1-(5-phosphonato-D-ribosyl)imidazol-3-ium + ADP + phosphate | intracellular | 6.3.3.1 | SPNOXC_00870 | -
MNXR590_i: 5-amino-1-(5-phospho-D-ribosyl)imidazole:carbon-dioxide ligase (ADP-forming) | 2 H(+) + 5-carboxylatoamino-1-(5-O-phosphonato-D-ribosyl)imidazole(3-) + ADP + phosphate <=> ATP + 5-amino-1-(5-phosphonato-D-ribosyl)imidazol-3-ium + bicarbonate | intracellular | 6.3.4.18 | SPNOXC_00930 | -
MNXR2787_i: inosine-5'-phosphate:NADP+ oxidoreductase (aminating) | 2 H(+) + GMP(3-) + NADPH <=> IMP(2-) + NH4(+) + NADP(+) | intracellular | 1.6.6.8, 1.7.1.7 | SPNOXC_11180 | -
MNXR54990_i: IMP:L-aspartate ligase (GDP-forming) | H(+) + IMP(2-) + L-aspartate(1-) + GTP <=> 2 H(+) + GDP(2-) + N(6)-(1,2-dicarboxylatoethyl)-AMP(4-) + phosphate | intracellular | 6.3.4.4 | SPNOXC_00170 | -
MNXR514_i: N6-(1,2-dicarboxyethyl)AMP AMP-lyase (fumarate-forming) | AMP + fumarate(2-) <=> N(6)-(1,2-dicarboxylatoethyl)-AMP(4-) | intracellular | 4.3.2.2 | SPNOXC_00940 | -
MNXR55568_i: ATP:GMP phosphotransferase | H(+) + GMP(3-) + ATP <=> GDP(2-) + ADP | intracellular | 2.7.4.8 | SPNOXC_15300 | -
MNXR59154_i: polyribonucleotide:phosphate guanylyltransferase | A 3'-phosphopolynucleotide + phosphate <=> GDP(2-) + A 3'-phosphopolynucleotide | intracellular | 2.7.7.8 | SPNOXC_05390 | -
MNXR59152_i: polyribonucleotide:phosphate adenylyltransferase | A 3'-phosphopolynucleotide + phosphate <=> A 3'-phosphopolynucleotide + ADP | intracellular | 2.7.7.8 | SPNOXC_05390 | -
MNXR59150_i: ATP:polynucleotide adenylyltransferase | ATP + A 3'-phosphopolynucleotide <=> diphosphate(3-) + A 3'-phosphopolynucleotide | intracellular | 2.7.7.19, 2.7.7.48, 2.7.7.6 | SPNOXC_02570 or SPNOXC_04590 or SPNOXC_15290 or SPNOXC_17200 or SPNOXC_17210 | -
MNXR59156_i: GTP:RNA guanylyltransferase (DNA-directed) | A 3'-phosphopolynucleotide + GTP <=> diphosphate(3-) + A 3'-phosphopolynucleotide | intracellular | 2.7.7.48, 2.7.7.6 | SPNOXC_02570 or SPNOXC_04590 or SPNOXC_15290 or SPNOXC_17200 or SPNOXC_17210 | -
MNXR14582_i: Deoxyadenosine 5'-triphosphate:DNA deoxynucleotidyltransferase (DNA-directed) | diphosphate(3-) + DNA <=> dATP + DNA | intracellular | 2.7.7.7 | SPNOXC_00020 or SPNOXC_00190 or SPNOXC_00720 or SPNOXC_02920 or SPNOXC_06920 or SPNOXC_07760 or SPNOXC_08030 or SPNOXC_08400 or SPNOXC_08940 | -
MNXR4645_i: 2'-Deoxyadenosine 5'-triphosphate:oxydized-thioredoxin 2'-oxidoreductase | thioredoxin + ATP <=> thioredoxin disulfide + H2O + dATP | intracellular | 1.17.4.2 | SPNOXC_02260 | -
MNXR55765_i: ATP:dADP phosphotransferase | ATP + dADP <=> dATP + ADP | intracellular | 2.7.4.6 | SPNOXC_17190 or SPNOXC_08050 | -
MNXR59224_i: dATP:pyruvate 2-O-phosphotransferase | pyruvate + dATP <=> H(+) + dADP + phosphoenolpyruvate | intracellular | 2.7.1.40 | SPNOXC_08050 or SPNOXC_17190 | -
MNXR55886_i: 2'-Deoxyadenosine 5'-diphosphate:oxidized-thioredoxin 2'-oxidoreductase | thioredoxin + ADP <=> thioredoxin disulfide + H2O + dADP | intracellular | 1.17.4.1 | SPNOXC_10600 or SPNOXC_10610 | -
MNXR55198_i: ATP:dAMP phosphotransferase | dADP + ADP <=> ATP + dAMP | intracellular | 2.7.4.11, 2.7.4.3 | SPNOXC_02530 | -
MNXR4647_i: 2'-Deoxyguanosine 5'-triphosphate:oxydized-thioredoxin 2'-oxidoreductase | thioredoxin + GTP <=> thioredoxin disulfide + H2O + dGTP(3-) | intracellular | 1.17.4.2 | SPNOXC_02260 | -
MNXR55762_i: ATP:dGDP phosphotransferase | H(+) + ATP + dGDP <=> dGTP(3-) + ADP | intracellular | 2.7.4.6 | SPNOXC_17190 or SPNOXC_08050 | -
MNXR14583_i: Deoxyguanosine 5'-triphosphate:DNA deoxynucleotidyltransferase (DNA-directed) | diphosphate(3-) + DNA <=> dGTP(3-) + DNA | intracellular | 2.7.7.7 | SPNOXC_00020 or SPNOXC_00190 or SPNOXC_00720 or SPNOXC_02920 or SPNOXC_06920 or SPNOXC_07760 or SPNOXC_08030 or SPNOXC_08400 or SPNOXC_08940 | -
MNXR59293_i: dGTP:pyruvate 2-O-phosphotransferase | pyruvate + dGTP(3-) <=> H(+) + dGDP + phosphoenolpyruvate | intracellular | 2.7.1.40 | SPNOXC_08050 or SPNOXC_17190 | -
MNXR54984_i: AMP:diphosphate phospho-D-ribosyltransferase | adenine + 5-phosphoribosyl diphosphate <=> diphosphate(3-) + AMP | intracellular | 2.4.2.7, 2.4.2.8 | SPNOXC_13860 | -
MNXR2788_i: Xanthosine-5'-phosphate:ammonia ligase (AMP-forming) | 2 H(+) + diphosphate(3-) + GMP(3-) + AMP <=> NH4(+) + 5'-xanthylate(2-) + ATP | intracellular | 6.3.4.1, 6.3.5.2 | SPNOXC_12710 | -
MNXR1064_i: ATP:carbamate phosphotransferase | 2 H(+) + carbamoyl phosphate(2-) + ADP <=> CO(2) + NH4(+) + ATP | intracellular | 2.7.2.2 | SPNOXC_18960 | -
MNXR3100_i: IMP:NAD+ oxidoreductase | H(+) + NADH(2-) + 5'-xanthylate(2-) <=> IMP(2-) + H2O + NAD(+) | intracellular | 1.1.1.205 | SPNOXC_19700 | -
MNXR55640_i: IMP:diphosphate phospho-D-ribosyltransferase | hypoxanthine + 5-phosphoribosyl diphosphate <=> diphosphate(3-) + IMP(2-) | intracellular | 2.4.2.8 | SPNOXC_00120 | -
MNXR3904_i: Inosine 5'-triphosphate pyrophosphohydrolase | H2O + ITP(3-) <=> H(+) + diphosphate(3-) + IMP(2-) | intracellular | 3.6.1.-, 3.6.1.19, 3.6.1.8 | SPNOXC_16510 | -
MNXR3099_i: IMP 1,2-hydrolase (decyclizing) | IMP(2-) + H2O <=> 5-formamido-1-(5-phospho-D-ribosyl)imidazole-4-carboxamide(2-) | intracellular | 2.1.2.3, 3.5.4.10 | SPNOXC_00900 | -
MNXR588_i: 10-Formyltetrahydrofolate:5'-phosphoribosyl-5-amino-4-imidazolecarboxamide formyltransferase | 10-formyltetrahydrofolate(2-) + 5-amino-1-(5-phospho-D-ribosyl)imidazole-4-carboxamide(2-) <=> 5-formamido-1-(5-phospho-D-ribosyl)imidazole-4-carboxamide(2-) + (6S)-5,6,7,8-tetrahydrofolate | intracellular | 2.1.2.3 | SPNOXC_00900 or SPNOXC_00880 or SPNOXC_10990 | -
MNXR589_i: 5-formaminoimidazole-4-carboxamide-1-beta-D-ribofuranosyl 5'-monophosphate synthetase | ATP + 5-amino-1-(5-phospho-D-ribosyl)imidazole-4-carboxamide(2-) + formate <=> 5-formamido-1-(5-phospho-D-ribosyl)imidazole-4-carboxamide(2-) + ADP + phosphate | intracellular | 6.3.4.- | SPNOXC_00900 | -
MNXR2551_i: 10-Formyltetrahydrofolate:5'-phosphoribosylglycinamide formyltransferase | H(+) + N(2)-formyl-N(1)-(5-phospho-D-ribosyl)glycinamide(2-) + (6S)-5,6,7,8-tetrahydrofolate <=> 10-formyltetrahydrofolate(2-) + N(1)-(5-phospho-D-ribosyl)glycinamide(1-) | intracellular | 2.1.2.2 | SPNOXC_00880 or SPNOXC_00900 or SPNOXC_10990 | -
MNXR4421_i: 5-Phospho-D-ribosylamine:glycine ligase (ADP-forming) | H(+) + N(1)-(5-phospho-D-ribosyl)glycinamide(1-) + ADP + phosphate <=> glycine + ATP + 5-phosphonato-D-ribosylaminium(1-) | intracellular | 6.3.4.13 | SPNOXC_00910 | -
MNXR56494_i: 5'-Inosinate phosphoribohydrolase | hypoxanthine + D-ribose 5-phosphate <=> IMP(2-) + H2O | intracellular | 3.2.2.12 | SPNOXC_00120 | -
MNXR56050_i: XMP:pyrophosphate phosphoribosyltransferase | 9H-xanthine + 5-phosphoribosyl diphosphate <=> diphosphate(3-) + 5'-xanthylate(2-) | intracellular | 2.4.2.22, 2.4.2.8 | SPNOXC_00120 or SPNOXC_16200 | -
MNXR55611_i: GMP:diphosphate 5-phospho-alpha-D-ribosyltransferase | guanine + 5-phosphoribosyl diphosphate <=> diphosphate(3-) + GMP(3-) | intracellular | 2.4.2.22, 2.4.2.7, 2.4.2.8 | SPNOXC_00120 or SPNOXC_16200 or SPNOXC_13860 | -
MNXR3897_i: GTP diphosphohydrolase (diphosphate-forming) | H2O + GTP <=> H(+) + diphosphate(3-) + GMP(3-) | intracellular | 3.5.4.25, 3.6.1.19, 3.6.1.55, 3.6.1.8, 3.6.1.9 | SPNOXC_16510 | -
MNXR3896_i: XTP pyrophosphohydrolase | H(+) + diphosphate(3-) + 5'-xanthylate(2-) <=> XTP(3-) + H2O | intracellular | 3.6.1.-, 3.6.1.19 | SPNOXC_16510 | -
MNXR55792_i: 2'-Deoxyinosine-5'-triphosphate pyrophosphohydrolase | dITP + H2O <=> H(+) + diphosphate(3-) + dIMP | intracellular | 3.6.1.-, 3.6.1.19 | SPNOXC_16510 | -
MNXR54985_i: 1-(5'-Phosphoribosyl)-5-amino-4-imidazolecarboxamide:pyrophosphate phosphoribosyltransferase | 5-phosphoribosyl diphosphate + 5-amino-4-imidazolecarboxyamide <=> diphosphate(3-) + 5-amino-1-(5-phospho-D-ribosyl)imidazole-4-carboxamide(2-) | intracellular | 2.4.2.7 | SPNOXC_13860 | -
MNXR515_i: 1-(5'-Phosphoribosyl)-5-amino-4-(N-succinocarboxamide)-imidazole AMP-lyase | (2S)-2-[5-amino-1-(5-O-phosphonato-beta-D-ribosyl)imidazole-4-carboxamido]succinate <=> 5-amino-1-(5-phospho-D-ribosyl)imidazole-4-carboxamide(2-) + fumarate(2-) | intracellular | 4.3.2.2 | SPNOXC_00940 | -
MNXR55757_i: ATP:GDP phosphotransferase | H(+) + GTP + ADP <=> ATP + GDP(2-) | intracellular | 2.7.4.6, 2.7.4.8 | SPNOXC_17190 or SPNOXC_08050 | -
MNXR55861_i: ATP:D-ribose-5-phosphate diphosphotransferase | H(+) + AMP + 5-phosphoribosyl diphosphate <=> ATP + D-ribose 5-phosphate | intracellular | 2.7.6.1 | SPNOXC_00690 or SPNOXC_10040 | -
MNXR55844_i: D-Ribose 1,5-phosphomutase | alpha-D-ribose 1-phosphate(2-) <=> D-ribose 5-phosphate | intracellular | 5.4.2.2, 5.4.2.7 | SPNOXC_07440 or SPNOXC_13110 | -
MNXR54983_i: ADP-ribose ribophosphohydrolase | H2O + ADP-D-ribose <=> 2 H(+) + AMP + D-ribose 5-phosphate | intracellular | 3.6.1.-, 3.6.1.13, 3.6.1.21, 3.6.1.53 | SPNOXC_08900 | -
MNXR4425_i: 1-(5-Phosphoribosyl)-5-amino-4-carboxyimidazole:L-aspartate ligase (ADP-forming) | H(+) + (2S)-2-[5-amino-1-(5-O-phosphonato-beta-D-ribosyl)imidazole-4-carboxamido]succinate + ADP + phosphate <=> ATP + L-aspartate(1-) + 5-amino-1-(5-phosphonato-D-ribosyl)imidazole-4-carboxylate | intracellular | 6.3.2.6 | SPNOXC_00840 | -
MNXR591_i: 5-carboxyamino-1-(5-phospho-D-ribosyl)imidazole carboxymutase | 5-amino-1-(5-phosphonato-D-ribosyl)imidazole-4-carboxylate <=> 5-carboxylatoamino-1-(5-O-phosphonato-D-ribosyl)imidazole(3-) | intracellular | 5.4.99.18 | SPNOXC_00920 | -
MNXR883_i: ATP:ADP phosphatransferase | ATP + ADP <=> ATP + ADP | intracellular | 2.4.2.12, 2.7.4.6, 3.6.4.10 | SPNOXC_17190 or SPNOXC_08050 | -
MNXR479_i: ATP:AMP phosphotransferase | AMP + ATP <=> 2 ADP | intracellular | 2.7.4.3 | SPNOXC_02530 | -
MNXR4527_i: Deoxyinosine:orthophosphate ribosyltransferase | hypoxanthine + 2-deoxy-alpha-D-ribose 1-phosphate(2-) <=> phosphate + 2'-deoxyinosine | intracellular | 2.4.2.1, 2.4.2.4 | SPNOXC_07460 or SPNOXC_07480 | -
MNXR55766_i: ATP:IDP phosphotransferase | H(+) + ATP + IDP <=> ITP(3-) + ADP | intracellular | 2.7.4.6 | SPNOXC_17190 | -
MNXR4522_i: Adenosine:phosphate alpha-D-ribosyltransferase | adenosine + phosphate <=> adenine + alpha-D-ribose 1-phosphate(2-) | intracellular | 2.4.2.1, 2.4.2.28 | SPNOXC_07460 or SPNOXC_07480 | -
MNXR4523_i: Deoxyadenosine:orthophosphate ribosyltransferase | adenine + 2-deoxy-alpha-D-ribose 1-phosphate(2-) <=> 2'-deoxyadenosine + phosphate | intracellular | 2.4.2.1, 2.4.2.4 | SPNOXC_07460 or SPNOXC_07480 | -
MNXR56080_i: Adenosine ribohydrolase | H2O + adenosine <=> adenine + beta-D-ribose | intracellular | 3.2.2.1, 3.2.2.7, 3.2.2.8 | SPNOXC_07460 or SPNOXC_07480 | -
MNXR4528_i: Xanthosine:orthophosphate ribosyltransferase | 9H-xanthine + alpha-D-ribose 1-phosphate(2-) <=> xanthosine + phosphate | intracellular | 2.4.2.-, 2.4.2.1 | SPNOXC_07460 or SPNOXC_07480 | -
MNXR4526_i: inosine:phosphate alpha-D-ribosyltransferase | hypoxanthine + alpha-D-ribose 1-phosphate(2-) <=> inosine + phosphate | intracellular | 2.4.2.1, 2.4.2.15, 2.4.2.44 | SPNOXC_07460 or SPNOXC_07480 | -
MNXR4524_i: guanosine:phosphate alpha-D-ribosyltransferase | guanine + alpha-D-ribose 1-phosphate(2-) <=> guanosine + phosphate | intracellular | 2.4.2.1, 2.4.2.15 | SPNOXC_07460 or SPNOXC_07480 | -
MNXR4525_i: Deoxyguanosine:orthophosphate ribosyltransferase | guanine + 2-deoxy-alpha-D-ribose 1-phosphate(2-) <=> 2'-deoxyguanosine + phosphate | intracellular | 2.4.2.1, 2.4.2.4 | SPNOXC_07460 or SPNOXC_07480 | -
MNXR55610_i: ATP:GTP 3'-diphosphotransferase | H(+) + AMP + guanosine 3'-diphosphate 5'-triphosphate <=> ATP + GTP | intracellular | 2.7.6.5 | SPNOXC_10060 or SPNOXC_14440 | -
MNXR55758_i: ATP:dIDP phosphotransferase | dIDP + ATP <=> dITP + ADP | intracellular | 2.7.4.6 | SPNOXC_17190 | -